A KEGG organism pathway
Organism: Mycobacterium tuberculosis H37Ra (Prokaryotes > Bacteria > Actinomycetota > Mycobacterium)
Derived from the reference map by orthology, which does not show that the pathway is active here.

## Reaction sequence 1
Step 1: Pyruvate => (S)-2-Acetolactate. (S)-2-Acetolactate + CO2 <=> 2 Pyruvate (R00226, EC 2.2.1.6). Catalysed by acetolactate synthase I/II/III large subunit: ilvB1 (MRA_3033), ilvB2 (MRA_3510), ilvX (MRA_3549); acetolactate synthase I/III small subunit: ilvN (MRA_3032).
Step 2: (S)-2-Acetolactate <=> 3-Hydroxy-3-methyl-2-oxobutanoic acid (R05071, EC 1.1.1.86). Catalysed by ketol-acid reductoisomerase: ilvC (MRA_3031).
Step 3: 3-Hydroxy-3-methyl-2-oxobutanoic acid <=> (R)-2,3-Dihydroxy-3-methylbutanoate. (R)-2,3-Dihydroxy-3-methylbutanoate + NADP+ <=> 3-Hydroxy-3-methyl-2-oxobutanoic acid + NADPH + H+ (R04440, EC 1.1.1.86). Catalysed by ketol-acid reductoisomerase: ilvC.
* Alternative to steps 2-3: (S)-2-Acetolactate => (R)-2,3-Dihydroxy-3-methylbutanoate. (R)-2,3-Dihydroxy-3-methylbutanoate + NADP+ <=> (S)-2-Acetolactate + NADPH + H+ (R04439, EC 1.1.1.86). Catalysed by ketol-acid reductoisomerase: ilvC.
Step 4: (R)-2,3-Dihydroxy-3-methylbutanoate => 3-Methyl-2-oxobutanoic acid. (R)-2,3-Dihydroxy-3-methylbutanoate <=> 3-Methyl-2-oxobutanoic acid + H2O (R04441, EC 4.2.1.9). Catalysed by dihydroxy-acid dehydratase: ilvD (MRA_0197).
Step 5: 3-Methyl-2-oxobutanoic acid => L-Valine. L-Valine + 2-Oxoglutarate <=> 3-Methyl-2-oxobutanoic acid + L-Glutamate (R01214, EC 2.6.1.42). Catalysed by branched-chain amino acid aminotransferase: ilvE (MRA_2226).
Step 6: New starting compound: 2-Oxobutanoate => (S)-2-Aceto-2-hydroxybutanoate. Pyruvate + 2-Oxobutanoate <=> (S)-2-Aceto-2-hydroxybutanoate + CO2 (R08648, EC 2.2.1.6). Catalysed by acetolactate synthase I/II/III large subunit: ilvB1, ilvB2, ilvX; acetolactate synthase I/III small subunit: ilvN.
Step 7: (S)-2-Aceto-2-hydroxybutanoate <=> (R)-3-Hydroxy-3-methyl-2-oxopentanoate (R05069, EC 1.1.1.86). Catalysed by ketol-acid reductoisomerase: ilvC.
Step 8: (R)-3-Hydroxy-3-methyl-2-oxopentanoate <=> (R)-2,3-Dihydroxy-3-methylpentanoate. (R)-2,3-Dihydroxy-3-methylpentanoate + NADP+ <=> (R)-3-Hydroxy-3-methyl-2-oxopentanoate + NADPH + H+ (R05068, EC 1.1.1.86). Catalysed by ketol-acid reductoisomerase: ilvC.
Step 9: (R)-2,3-Dihydroxy-3-methylpentanoate => (S)-3-Methyl-2-oxopentanoic acid. (R)-2,3-Dihydroxy-3-methylpentanoate <=> (S)-3-Methyl-2-oxopentanoic acid + H2O (R05070, EC 4.2.1.9). Catalysed by dihydroxy-acid dehydratase: ilvD.
Step 10: (S)-3-Methyl-2-oxopentanoic acid => L-Isoleucine. L-Isoleucine + 2-Oxoglutarate <=> (S)-3-Methyl-2-oxopentanoic acid + L-Glutamate (R02199, EC 2.6.1.42). Catalysed by branched-chain amino acid aminotransferase: ilvE.

## Reaction sequence 2
Step 1: 3-Methyl-2-oxobutanoic acid + Acetyl-CoA => alpha-Isopropylmalate. alpha-Isopropylmalate + CoA <=> Acetyl-CoA + 3-Methyl-2-oxobutanoic acid + H2O (R01213, EC 2.3.3.13). Catalysed by 2-isopropylmalate synthase: leuA (MRA_3747).
Step 2: alpha-Isopropylmalate <=> (2R,3S)-3-Isopropylmalate. alpha-Isopropylmalate <=> 2-Isopropylmaleate + H2O (R03968, EC 4.2.1.33). Catalysed by 3-isopropylmalate/(R)-2-methylmalate dehydratase large subunit: leuC (MRA_3017); 3-isopropylmalate/(R)-2-methylmalate dehydratase small subunit: leuD (MRA_3016). Then: (2R,3S)-3-Isopropylmalate <=> 2-Isopropylmaleate + H2O (R04001, EC 4.2.1.33). Catalysed by 3-isopropylmalate/(R)-2-methylmalate dehydratase large subunit: leuC; 3-isopropylmalate/(R)-2-methylmalate dehydratase small subunit: leuD.
Step 3: (2R,3S)-3-Isopropylmalate => 4-Methyl-2-oxopentanoate. (2R,3S)-3-Isopropylmalate + NAD+ <=> (2S)-2-Isopropyl-3-oxosuccinate + NADH + H+ (R04426, EC 1.1.1.85). Catalysed by 3-isopropylmalate dehydrogenase: leuB (MRA_3024). Then: 4-Methyl-2-oxopentanoate + CO2 <=> (2S)-2-Isopropyl-3-oxosuccinate (R01652). Non-enzymatic.

## Reaction sequence 3 (genes listed for only part of it)
Step 1: Pyruvate => (R)-2-Methylmalate. Reaction R07399. No gene is listed for this step.
Step 2: (R)-2-Methylmalate => 2-Methylmaleate. (R)-2-Methylmalate <=> 2-Methylmaleate + H2O (R03896, EC 4.2.1.35). Catalysed by 3-isopropylmalate/(R)-2-methylmalate dehydratase large subunit: leuC; 3-isopropylmalate/(R)-2-methylmalate dehydratase small subunit: leuD.
Step 3: 2-Methylmaleate => D-erythro-3-Methylmalate. 2-Methylmaleate + H2O <=> D-erythro-3-Methylmalate (R03898, EC 4.2.1.35). Catalysed by 3-isopropylmalate/(R)-2-methylmalate dehydratase large subunit: leuC; 3-isopropylmalate/(R)-2-methylmalate dehydratase small subunit: leuD.
Step 4: D-erythro-3-Methylmalate => 2-Oxobutanoate. 2-Oxobutanoate + CO2 + NADH + H+ <=> D-erythro-3-Methylmalate + NAD+ (R00994, EC 1.1.1.85). Catalysed by 3-isopropylmalate dehydrogenase: leuB.

## Further reactions
* L-Threonine => 2-Oxobutanoate. L-Threonine <=> 2-Oxobutanoate + Ammonia (R00996, EC 4.3.1.19). Catalysed by threonine dehydratase: ilvA (MRA_1571).
* 3-Methyl-2-oxobutanoic acid <=> L-Valine. L-Valine + Pyruvate <=> 3-Methyl-2-oxobutanoic acid + L-Alanine (R01215, EC 2.6.1.66). Catalysed by alanine-synthesizing transaminase: aspC (MRA_0346).
* L-Leucine <=> 4-Methyl-2-oxopentanoate. L-Leucine + 2-Oxoglutarate <=> 4-Methyl-2-oxopentanoate + L-Glutamate (R01090, EC 2.6.1.42). Catalysed by branched-chain amino acid aminotransferase: ilvE.

Name of this pathway: Valine, leucine and isoleucine biosynthesis - Mycobacterium tuberculosis H37Ra
KEGG pathway mra00290
Class: Metabolism > Amino acid metabolism

## Modules complete in this genome
* Valine/isoleucine biosynthesis, pyruvate => valine / 2-oxobutanoate => isoleucine (M00019)
* Isoleucine biosynthesis, threonine => 2-oxobutanoate => isoleucine (M00570)
* Leucine biosynthesis, 2-oxoisovalerate => 2-oxoisocaproate (M00432)
